ecModel (SysBioChalmers/EnzymeConstrained_humanModels): Phosphatidylinositol phosphate metabolism
Organism: Homo sapiens
20 reactions and 12 genes.

reaction | equation | compartment | EC | gene rule | PMID
Glcn-Acylpi Mannosyltransferase, Endoplasmic Reticulum (arm) | glucosaminyl-acylphosphatidylinositol + 0.1 Dolichyl Phosphate D-Mannose, Human Uterine Homolog -> pmet_GPIMTer_U | endoplasmic reticulum | - | PIGM or PIGX | -
Glcn-Acylpi Mannosyltransferase, Endoplasmic Reticulum (No1) | 5.0875e-08 prot_Q9H3S5 [extracellular] + pmet_GPIMTer_U [endoplasmic reticulum] -> H+ [endoplasmic reticulum] + mgacpail heparan sulfate [endoplasmic reticulum] + 0.1 Dolichyl Phosphate [endoplasmic reticulum] | several | - | PIGM | -
H2 Mannosyltransferase, Endoplasmic Reticulum (No1) | mgacpail heparan sulfate [endoplasmic reticulum] + 0.1 Dolichyl Phosphate D-Mannose, Human Uterine Homolog [endoplasmic reticulum] + 5.0875e-08 prot_Q9NUD9 [extracellular] -> H+ [endoplasmic reticulum] + m2gacpail heparan sulfate [endoplasmic reticulum] + 0.1 Dolichyl Phosphate [endoplasmic reticulum] | several | - | PIGV | -
H3 Mannosyltransferase, Endoplasmic Reticulum (No1) | m2gacpail heparan sulfate [endoplasmic reticulum] + 0.1 Dolichyl Phosphate D-Mannose, Human Uterine Homolog [endoplasmic reticulum] + 5.0875e-08 prot_Q92521 [extracellular] -> H+ [endoplasmic reticulum] + m3gacpail heparan sulfate [endoplasmic reticulum] + 0.1 Dolichyl Phosphate [endoplasmic reticulum] | several | - | PIGB | -
Glcn-Acylpi Mannosyltransferase, Endoplasmic Reticulum (No2) | 5.0875e-08 prot_Q8TBF5 [extracellular] + pmet_GPIMTer_U [endoplasmic reticulum] -> H+ [endoplasmic reticulum] + mgacpail heparan sulfate [endoplasmic reticulum] + 0.1 Dolichyl Phosphate [endoplasmic reticulum] | several | - | PIGX | -
H5 Mannosyltransferase, Endoplasmic Reticulum (No1) | emgacpail heparan sulfate [endoplasmic reticulum] + 0.1 Dolichyl Phosphate D-Mannose, Human Uterine Homolog [endoplasmic reticulum] + 5.0875e-08 prot_Q9NUD9 [extracellular] -> H+ [endoplasmic reticulum] + memgacpail heparan sulfate [endoplasmic reticulum] + 0.1 Dolichyl Phosphate [endoplasmic reticulum] | several | - | PIGV | -
B Mannosyltransferase, Endoplasmic Reticulum (No1) | memgacpail heparan sulfate [endoplasmic reticulum] + 0.1 Dolichyl Phosphate D-Mannose, Human Uterine Homolog [endoplasmic reticulum] + 5.0875e-08 prot_Q92521 [extracellular] -> H+ [endoplasmic reticulum] + m2emgacpail heparan sulfate [endoplasmic reticulum] + 0.1 Dolichyl Phosphate [endoplasmic reticulum] | several | - | PIGB | -
H6 Mannosyltransferase, Endoplasmic Reticulum (No1) | m2emgacpail heparan sulfate [endoplasmic reticulum] + 0.1 Dolichyl Phosphate D-Mannose, Human Uterine Homolog [endoplasmic reticulum] + 5.0875e-08 prot_Q86VD9 [extracellular] -> H+ [endoplasmic reticulum] + m3emgacpail heparan sulfate [endoplasmic reticulum] + 0.1 Dolichyl Phosphate [endoplasmic reticulum] | several | - | PIGZ | -
H7 Mannosyltransferase, Endoplasmic Reticulum (No1) | em2emgacpail heparan sulfate [endoplasmic reticulum] + 0.1 Dolichyl Phosphate D-Mannose, Human Uterine Homolog [endoplasmic reticulum] + 5.0875e-08 prot_Q86VD9 [extracellular] -> H+ [endoplasmic reticulum] + mem2emgacpail heparan sulfate [endoplasmic reticulum] + 0.1 Dolichyl Phosphate [endoplasmic reticulum] | several | - | PIGZ | -
Phosphatidylinositol-3,4-Bisphosphate 4-Phosphatase (No1) | H2O [mitochondria] + phosphatidylinositol-4,5-bisphosphate [mitochondria] + 5.0413e-07 prot_Q9NWU1 [extracellular] -> Pi [mitochondria] + 1-phosphatidyl-1D-myo-inositol-5-phosphate [mitochondria] | several | - | OXSM | -
1-Phosphatidylinositol 4-Kinase (arm) | ATP + 1-phosphatidyl-1D-myo-inositol-5-phosphate -> pmet_RE2972M | mitochondria | - | PI4KB or PI4KA | -
1-Phosphatidylinositol 4-Kinase (No1) | 0.00010028 prot_Q9UBF8 [extracellular] + pmet_RE2972M [mitochondria] -> ADP [mitochondria] + H+ [mitochondria] + phosphatidylinositol-4,5-bisphosphate [mitochondria] | several | - | PI4KB | -
1-Phosphatidylinositol 4-Kinase (No2) | 0.00010028 prot_P42356 [extracellular] + pmet_RE2972M [mitochondria] -> ADP [mitochondria] + H+ [mitochondria] + phosphatidylinositol-4,5-bisphosphate [mitochondria] | several | - | PI4KA | -
Phosphatidylinositol-3,4-Bisphosphate 4-Phosphatase (reversible) (No1) | Pi [mitochondria] + 1-phosphatidyl-1D-myo-inositol-5-phosphate [mitochondria] + 5.0413e-07 prot_Q9NWU1 [extracellular] -> H2O [mitochondria] + phosphatidylinositol-4,5-bisphosphate [mitochondria] | several | - | OXSM | -
1-Phosphatidylinositol-4-Phosphate 5-Kinase (arm) | ATP + phosphatidylinositol-3,5-bisphosphate -> pmet_RE1957R | endoplasmic reticulum | - | PIP4K2A or PIP4K2C or PIP4K2B | -
1-Phosphatidylinositol-4-Phosphate 5-Kinase (No1) | 0.026455 prot_P48426 [extracellular] + pmet_RE1957R [endoplasmic reticulum] -> ADP [endoplasmic reticulum] + H+ [endoplasmic reticulum] + phosphatidylinositol-3,4,5-trisphosphate [endoplasmic reticulum] | several | - | PIP4K2A | -
Phosphatidylinositol-3,4,5-Trisphosphate 3-Phosphatase (No1) | H2O [endoplasmic reticulum] + phosphatidylinositol-3,4,5-trisphosphate [endoplasmic reticulum] + 0.0023148 prot_Q6XPS3 [extracellular] -> phosphatidylinositol-3,5-bisphosphate [endoplasmic reticulum] + Pi [endoplasmic reticulum] | several | - | TPTE2 | -
Phosphatidylinositol-3,4,5-Trisphosphate 3-Phosphatase (reversible) (No1) | phosphatidylinositol-3,5-bisphosphate [endoplasmic reticulum] + Pi [endoplasmic reticulum] + 0.0023148 prot_Q6XPS3 [extracellular] -> H2O [endoplasmic reticulum] + phosphatidylinositol-3,4,5-trisphosphate [endoplasmic reticulum] | several | - | TPTE2 | -
1-Phosphatidylinositol-4-Phosphate 5-Kinase (No2) | 0.026455 prot_Q8TBX8 [extracellular] + pmet_RE1957R [endoplasmic reticulum] -> ADP [endoplasmic reticulum] + H+ [endoplasmic reticulum] + phosphatidylinositol-3,4,5-trisphosphate [endoplasmic reticulum] | several | - | PIP4K2C | -
1-Phosphatidylinositol-4-Phosphate 5-Kinase (No3) | 0.026455 prot_P78356 [extracellular] + pmet_RE1957R [endoplasmic reticulum] -> ADP [endoplasmic reticulum] + H+ [endoplasmic reticulum] + phosphatidylinositol-3,4,5-trisphosphate [endoplasmic reticulum] | several | - | PIP4K2B | -

Genes: PIGB, PIGM, PIGX, PIGV, PIGZ, OXSM, PIP4K2A, PIP4K2C, PIP4K2B, PI4KB, PI4KA, TPTE2